Cardiolipin Biosynthesis CL(i-13:0/18:2(9Z,11Z)/i-15:0/i-22:0) (SMP0055116, PW056024)

Organism: Homo sapiens
Category: Disease

Summary
Cardiolipin (CL) is an important component of the inner mitochondrial membrane where it constitutes about 20% of the total lipid composition. It is essential for the optimal function of numerous enzymes that are involved in mitochondrial energy metabolism. (Wikipedia) Cardiolipin biosynthesis occurs mainly in the mitochondria, but there also exists an alternative synthesis route for CDP-diacylglycerol that takes place in the endoplasmic reticulum. This second route may supplement this pathway. All membrane-localized enzymes are coloured dark green in the image. First, dihydroxyacetone phosphate (or glycerone phosphate) from glycolysis is used by the cytosolic enzyme glycerol-3-phosphate dehydrogenase [NAD(+)] to synthesize sn-glycerol 3-phosphate. Second, the mitochondrial outer membrane enzyme glycerol-3-phosphate acyltransferase esterifies an acyl-group to the sn-1 position of sn-glycerol 3-phosphate to form 1-acyl-sn-glycerol 3-phosphate (lysophosphatidic acid or LPA). Third, the enzyme 1-acyl-sn-glycerol-3-phosphate acyltransferase converts LPA into phosphatidic acid (PA or 1,2-diacyl-sn-glycerol 3-phosphate) by esterifying an acyl-group to the sn-2 position of the glycerol backbone. PA is then transferred to the inner mitochondrial membrane to continue cardiolipin synthesis. Fourth, magnesium-dependent phosphatidate cytidylyltransferase catalyzes the conversion of PA into CDP-diacylglycerol. Fifth, CDP-diacylglycerol--glycerol-3-phosphate 3-phosphatidyltransferase synthesizes phosphatidylglycerophosphate (PGP). Sixth, phosphatidylglycerophosphatase and protein-tyrosine phosphatase dephosphorylates PGP to form phosphatidylglycerol (PG). Last, cardiolipin synthase catalyzes the synthesis of cardiolipin by transferring a phosphatidyl group from a second CDP-diacylglycerol to PG. It requires a divalent metal cation cofactor. Newly synthesized cardiolipins undergo remodeling, a process carried out by the enzyme tafazzin. A mutated tafazzin gene disrupts this post-synthetic remodeling and causes Barth syndrome (BTHS), an X-linked human disease (PMID: 16973164). BTHS patients seem to lack acyl specificity and consequently, many potential cardiolipin species can exist (PMID: 16226238).

Proteins
Phosphatidate cytidylyltransferase 2 (CDS2, O95674); Cardiolipin synthase (CRLS1, Q9UJA2); CDP-diacylglycerol--glycerol-3-phosphate 3-phosphatidyltransferase, mitochondrial (PGS1, Q32NB8); Glycerol-3-phosphate acyltransferase 1, mitochondrial (GPAM, Q9HCL2); Glycerol-3-phosphate dehydrogenase [NAD(+)], cytoplasmic (GPD1, P21695); Phosphatidylglycerophosphatase and protein-tyrosine phosphatase 1 (PTPMT1, Q8WUK0); 1-acyl-sn-glycerol-3-phosphate acyltransferase epsilon (AGPAT5, Q9NUQ2)

Metabolites
(9Z,11Z)-Octadecadienoyl-CoA; CDP-DG(i-13:0/18:2(9Z,11Z)); CDP-DG(i-15:0/i-22:0); CL(i-13:0/18:2(9Z,11Z)/i-15:0/i-22:0); Coenzyme A; Cytidine monophosphate; Cytidine triphosphate; Dihydroxyacetone phosphate; Glycerol 3-phosphate; Hydrogen Ion; Isotridecanoyl-CoA; LPA(i-13:0/0:0); NAD; NADH; PA(i-13:0/18:2(9Z,11Z)); PG(i-13:0/18:2(9Z,11Z)); PGP(i-13:0/18:2(9Z,11Z)); Phosphate; Pyrophosphate; Water

Reactions and transport
1. NADH + Dihydroxyacetone phosphate + Hydrogen Ion => NAD + Glycerol 3-phosphate; catalyst: Glycerol-3-phosphate dehydrogenase [NAD(+)], cytoplasmic (GPD1)
2. Isotridecanoyl-CoA + Glycerol 3-phosphate => Coenzyme A + LPA(i-13:0/0:0); catalyst: Glycerol-3-phosphate acyltransferase 1, mitochondrial (GPAM)
3. LPA(i-13:0/0:0) + (9Z,11Z)-Octadecadienoyl-CoA => PA(i-13:0/18:2(9Z,11Z)) + Coenzyme A; catalyst: 1-acyl-sn-glycerol-3-phosphate acyltransferase epsilon (AGPAT5)
4. PA(i-13:0/18:2(9Z,11Z)) + Cytidine triphosphate => CDP-DG(i-13:0/18:2(9Z,11Z)) + Pyrophosphate; catalyst: Phosphatidate cytidylyltransferase 2 (CDS2); EC 2.7.7.41
5. CDP-DG(i-13:0/18:2(9Z,11Z)) + Glycerol 3-phosphate => Cytidine monophosphate + PGP(i-13:0/18:2(9Z,11Z)); catalyst: CDP-diacylglycerol--glycerol-3-phosphate 3-phosphatidyltransferase, mitochondrial (PGS1); EC 2.7.8.5
6. Water + PGP(i-13:0/18:2(9Z,11Z)) => PG(i-13:0/18:2(9Z,11Z)) + Phosphate; catalyst: Phosphatidylglycerophosphatase and protein-tyrosine phosphatase 1 (PTPMT1)
7. CDP-DG(i-15:0/i-22:0) + PG(i-13:0/18:2(9Z,11Z)) => Cytidine monophosphate + CL(i-13:0/18:2(9Z,11Z)/i-15:0/i-22:0); catalyst: Cardiolipin synthase (CRLS1)

Linked pathways
Glycolysis via Dihydroxyacetone phosphate

References
PMID 16678169, PMID 21173190, PMID 22409430, PMID 18238778, PMID 16460752, PMID 24549054, PMID 7772607, PMID 14702039, PMID 17974005